# Cardiolipin Biosynthesis CL(8:0/i-12:0/i-12:0/i-19:0) (SMP0429506)

Organism: Mus musculus
Category: Metabolite Pathway / Metabolic

## Summary
Cardiolipin (CL) is an important component of the inner mitochondrial membrane where it constitutes about 20% of the total lipid composition. It is essential for the optimal function of numerous enzymes that are involved in mitochondrial energy metabolism (Wikipedia). Cardiolipin biosynthesis occurs mainly in the mitochondria, but there also exists an alternative synthesis route for CDP-diacylglycerol that takes place in the endoplasmic reticulum. This second route may supplement this pathway. All membrane-localized enzymes are coloured dark green in the image. First, dihydroxyacetone phosphate (or glycerone phosphate) from glycolysis is used by the cytosolic enzyme glycerol-3-phosphate dehydrogenase [NAD(+)] to synthesize sn-glycerol 3-phosphate. Second, the mitochondrial outer membrane enzyme glycerol-3-phosphate acyltransferase esterifies an acyl-group to the sn-1 position of sn-glycerol 3-phosphate to form 1-acyl-sn-glycerol 3-phosphate (lysophosphatidic acid or LPA). Third, the enzyme 1-acyl-sn-glycerol-3-phosphate acyltransferase converts LPA into phosphatidic acid (PA or 1,2-diacyl-sn-glycerol 3-phosphate) by esterifying an acyl-group to the sn-2 position of the glycerol backbone. PA is then transferred to the inner mitochondrial membrane to continue cardiolipin synthesis. Fourth, magnesium-dependent phosphatidate cytidylyltransferase catalyzes the conversion of PA into CDP-diacylglycerol. Fifth, CDP-diacylglycerol--glycerol-3-phosphate 3-phosphatidyltransferase synthesizes phosphatidylglycerophosphate (PGP). Sixth, phosphatidylglycerophosphatase and protein-tyrosine phosphatase dephosphorylates PGP to form phosphatidylglycerol (PG). Last, cardiolipin synthase catalyzes the synthesis of cardiolipin by transferring a phosphatidyl group from a second CDP-diacylglycerol to PG. It requires a divalent metal cation cofactor.

## Reactions among these elements
1. Dihydroxyacetone phosphate + NADH => Glycerol 3-phosphate + NAD; catalysed by Glycerol-3-phosphate dehydrogenase [NAD(+)], cytoplasmic (Gpd1)
2. Octanoyl-CoA + Glycerol 3-phosphate => Coenzyme A + LysoPA(8:0/0:0); catalysed by Glycerol-3-phosphate acyltransferase (Gpam)
3. LysoPA(8:0/0:0) + Isododecanoyl-CoA => Coenzyme A + PA(8:0/i-12:0); catalysed by 1-Acyl-sn-glycerol-3-phosphate acyltransferase epsilon

## Proteins
Glycerol-3-phosphate dehydrogenase [NAD(+)], cytoplasmic (Gpd1, P13707); Glycerol-3-phosphate dehydrogenase [NAD(+)], cytoplasmic (Gpd1, Q5DTS5); 1-Acyl-sn-glycerol-3-phosphate acyltransferase epsilon (Agpat5, Q9D1E8); 1-acyl-sn-glycerol-3-phosphate acyltransferase epsilon (Agpat5, Q8CGN6); Phosphatidate cytidylyltransferase 2 (Cds2, Q99L43); Phosphatidate cytidylyltransferase 2 (Cds2, Q6NSU1); CDP-diacylglycerol--glycerol-3-phosphate 3-phosphatidyltransferase, mitochondrial (Pgs1, Q8BHF7); CDP-diacylglycerol--glycerol-3-phosphate 3-phosphatidyltransferase, mitochondrial (Pgs1, Q8R4R7); Phosphatidylglycerophosphatase and protein-tyrosine phosphatase 1 (Ptpmt1, Q66GT5); Phosphatidylglycerophosphatase and protein-tyrosine phosphatase 1 (Ptpmt1, Q9D622); Glycerol-3-phosphate acyltransferase; Cardiolipin synthase

## Genes in the diagram
Gpam, Crls1

## Metabolites
CDP-DG(i-12:0/i-19:0); Coenzyme A; Cytidine monophosphate; Cytidine triphosphate; Dihydroxyacetone phosphate; Glycerol 3-phosphate; Hydrogen Ion; Isododecanoyl-CoA; LysoPA(8:0/0:0); NAD; NADH; Octanoyl-CoA; PA(8:0/i-12:0); PG(16:0/16:0); Phosphate; Pyrophosphate; Water

## References
PMID 3027100, PMID 3755721, PMID 3015943, PMID 1721057, PMID 16682971, PMID 16141072